Generic genome-scale metabolic model of Homo sapiens (WalhoutLab/eFPA): Estrogen metabolism
Organism: Homo sapiens
66 reactions and 71 genes.

1. Unspecific Monooxygenase, EC 1.14.14.1
   2 H+ + O2 + testosterone → 19-hydroxytestosterone + H2O  (cytosol)
   Genes: CYP3A43 or CYP2D6 or CYP3A5 or CYP2C18 or CYP2E1 or CYP2J2 or CYP19A1 or CYP1B1 or CYP2C9 or CYP2C8 or CYP1A1 or CYP1A2 or CYP4B1 or CYP2U1 or CYP3A4 or CYP3A7 or CYP2C19 or CYP2S1 or CYP4F11 or CYP4Z1 or CYP4F12 or CYP4X1 or CYP4F8 or CYP2B6 or CYP2F1 or CYP2A13 or CYP2A7 or CYP2A6 or CYP3A7-CYP3A51P

2. HMR_2030, EC 1.14.14.1
   19-hydroxytestosterone + 2 H+ + O2 → 19-oxo-testosterone + 2 H2O  (cytosol)
   Genes: CYP3A43 or CYP2D6 or CYP3A5 or CYP2C18 or CYP2E1 or CYP2J2 or CYP19A1 or CYP1B1 or CYP2C9 or CYP2C8 or CYP1A1 or CYP1A2 or CYP4B1 or CYP2U1 or CYP3A4 or CYP3A7 or CYP2C19 or CYP2S1 or CYP4F11 or CYP4Z1 or CYP4F12 or CYP4X1 or CYP4F8 or CYP2B6 or CYP2F1 or CYP2A13 or CYP2A7 or CYP2A6 or CYP3A7-CYP3A51P

3. HMR_2031, EC 1.14.14.1
   19-oxo-testosterone + NADPH + O2 → estradiol-17beta + formate + H2O + NADP+  (cytosol)
   Genes: CYP3A43 or CYP2D6 or CYP3A5 or CYP2C18 or CYP2E1 or CYP2J2 or CYP19A1 or CYP1B1 or CYP2C9 or CYP2C8 or CYP1A1 or CYP1A2 or CYP4B1 or CYP2U1 or CYP3A4 or CYP3A7 or CYP2C19 or CYP2S1 or CYP4F11 or CYP4Z1 or CYP4F12 or CYP4X1 or CYP4F8 or CYP2B6 or CYP2F1 or CYP2A13 or CYP2A7 or CYP2A6 or CYP3A7-CYP3A51P

4. HMR_2042, EC 1.14.14.1
   estradiol-17beta + H+ + NADPH + O2 → 2-hydroxyestradiol-17beta + H2O + NADP+  (cytosol)
   Genes: CYP3A43 or CYP2D6 or CYP3A5 or CYP2C18 or CYP2E1 or CYP2J2 or CYP19A1 or CYP1B1 or CYP2C9 or CYP2C8 or CYP1A1 or CYP1A2 or CYP4B1 or CYP2U1 or CYP3A4 or CYP3A7 or CYP2C19 or CYP2S1 or CYP4F11 or CYP4Z1 or CYP4F12 or CYP4X1 or CYP4F8 or CYP2B6 or CYP2F1 or CYP2A13 or CYP2A7 or CYP2A6
   Evidence: PMID 9380738

5. HMR_2044, EC 2.1.1.6
   2-hydroxy-3-methoxy-17beta-estradiol + H+ + SAH ⇌ 2-hydroxyestradiol-17beta + SAM  (cytosol)
   Genes: COMT or LRRC51 or TOMT
   Evidence: PMID 9380738, 11559542

6. HMR_2045, EC 2.1.1.6
   2-hydroxyestradiol-17beta + SAM ⇌ 2-methoxyestradiol-17beta + H+ + SAH  (cytosol)
   Genes: COMT or LRRC51 or TOMT
   Evidence: PMID 11559542

7. HMR_2099, EC 1.11.1.7, 1.11.1.8, 1.11.2.2
   17beta-estradiol-2,3-semiquinone + 2 H2O ⇌ 2-hydroxyestradiol-17beta + H+ + H2O2  (cytosol)
   Genes: MPO or TPO or PRDX6 or EPX or LPO

8. HMR_2046, EC 1.14.13.67
   estradiol-17beta + H+ + NADPH + O2 → 4-hydroxy-17beta-estradiol + H2O + NADP+  (cytosol)
   Genes: CYP3A4
   Evidence: PMID 1449532, 9380738

9. HMR_2048, EC 2.1.1.6
   4-hydroxy-17beta-estradiol + SAM ⇌ 4-methoxy-17beta-estradiol + H+ + SAH  (cytosol)
   Genes: COMT or LRRC51 or TOMT
   Evidence: PMID 9380738, 11559542

10. Peroxidase, EC 1.11.1.7, 1.11.1.8, 1.11.2.2
   17beta-estradiol-3,4-semiquinone + 2 H2O ⇌ 4-hydroxy-17beta-estradiol + H2O2  (cytosol)
   Genes: MPO or TPO or PRDX6 or EPX or LPO

11. HMR_2032, EC 1.14.14.1
   4-androstene-3,17-dione + 2 H+ + O2 → 19-hydroxyandrostenedione + H2O  (cytosol)
   Genes: CYP3A43 or CYP2D6 or CYP3A5 or CYP2C18 or CYP2E1 or CYP2J2 or CYP19A1 or CYP1B1 or CYP2C9 or CYP2C8 or CYP1A1 or CYP1A2 or CYP4B1 or CYP2U1 or CYP3A4 or CYP3A7 or CYP2C19 or CYP2S1 or CYP4F11 or CYP4Z1 or CYP4F12 or CYP4X1 or CYP4F8 or CYP2B6 or CYP2F1 or CYP2A13 or CYP2A7 or CYP2A6 or CYP3A7-CYP3A51P

12. HMR_2033, EC 1.14.14.1
   19-hydroxyandrostenedione + 2 H+ + O2 → 19-oxoandrostenedione + 2 H2O  (cytosol)
   Genes: CYP3A43 or CYP2D6 or CYP3A5 or CYP2C18 or CYP2E1 or CYP2J2 or CYP19A1 or CYP1B1 or CYP2C9 or CYP2C8 or CYP1A1 or CYP1A2 or CYP4B1 or CYP2U1 or CYP3A4 or CYP3A7 or CYP2C19 or CYP2S1 or CYP4F11 or CYP4Z1 or CYP4F12 or CYP4X1 or CYP4F8 or CYP2B6 or CYP2F1 or CYP2A13 or CYP2A7 or CYP2A6 or CYP3A7-CYP3A51P

13. HMR_2034, EC 1.14.14.1
   19-oxoandrostenedione + NADPH + O2 → estrone + formate + H2O + NADP+  (cytosol)
   Genes: CYP3A43 or CYP2D6 or CYP3A5 or CYP2C18 or CYP2E1 or CYP2J2 or CYP19A1 or CYP1B1 or CYP2C9 or CYP2C8 or CYP1A1 or CYP1A2 or CYP4B1 or CYP2U1 or CYP3A4 or CYP3A7 or CYP2C19 or CYP2S1 or CYP4F11 or CYP4Z1 or CYP4F12 or CYP4X1 or CYP4F8 or CYP2B6 or CYP2F1 or CYP2A13 or CYP2A7 or CYP2A6 or CYP3A7-CYP3A51P

14. HMR_2036, EC 1.1.1.62
   estrone + H+ + NADPH → estradiol-17beta + NADP+  (cytosol)
   Genes: HSD17B6 or HSD17B2 or HSD17B1 or HSD17B7 or HSD17B12 or HSD17B11 or HSD17B8
   Evidence: PMID 19027824

15. HMR_2037, EC 2.8.2.4
   estrone + PAPS → estrone 3-sulfate + H+ + PAP  (cytosol)
   Genes: SULT1E1 or SULT1A1 or SULT1A3

16. HMR_2038, EC 3.1.6.1, 3.1.6.2
   estrone 3-sulfate + H2O → estrone + H+ + sulfate  (cytosol)
   Genes: ARSD or STS or ARSL

17. HMR_2049, EC 1.14.13.67
   estrone + H+ + NADPH + O2 → 4-hydroxyestrone + H2O + NADP+  (cytosol)
   Genes: CYP3A4
   Evidence: PMID 9380738, 1449532

18. HMR_2052, EC 2.1.1.6
   4-hydroxyestrone + SAM ⇌ 4-methoxyestrone + H+ + SAH  (cytosol)
   Genes: COMT or LRRC51 or TOMT
   Evidence: PMID 9380738, 11559542

19. HMR_2076, EC 1.11.1.7, 1.11.1.8, 1.11.2.2
   4-hydroxyestrone + H+ + H2O2 ⇌ estrone-3,4-semiquinone + 2 H2O  (cytosol)
   Genes: MPO or TPO or PRDX6 or EPX or LPO

20. HMR_2079
   estrone-3,4-semiquinone + O2 → estrone-3,4-quinone + H+ + O2-  (cytosol)
   Evidence: PMID 9380738

21. HMR_2083, EC 2.5.1.18
   4-hydroxyestrone-2-S-glutathione ⇌ estrone-3,4-quinone + GSH  (cytosol)
   Genes: MGST1 or GSTO2 or GSTP1 or MGST2 or GSTT2 or GSTZ1 or GSTT2B or GSTM1 or GSTM5 or GSTM3 or MGST3 or GSTO1 or HPGDS or GSTM4 or GSTA4 or GSTA3 or GSTA5 or GSTK1 or GSTM2 or GSTA1 or GSTA2
   Evidence: PMID 9380738, 12119004

22. HMR_2068, EC 2.5.1.18
   2-hydroxyestrone-1-S-glutathione ⇌ estrone-2,3-quinone + GSH  (cytosol)
   Genes: MGST1 or GSTO2 or GSTP1 or MGST2 or GSTT2 or GSTZ1 or GSTT2B or GSTM1 or GSTM5 or GSTM3 or MGST3 or GSTO1 or HPGDS or GSTM4 or GSTA4 or GSTA3 or GSTA5 or GSTK1 or GSTM2 or GSTA1 or GSTA2
   Evidence: PMID 9380738, 12119004

23. HMR_2072, EC 2.5.1.18
   2-hydroxyestrone-4-S-glutathione ⇌ estrone-2,3-quinone + GSH  (cytosol)
   Genes: MGST1 or GSTO2 or GSTP1 or MGST2 or GSTT2 or GSTZ1 or GSTT2B or GSTM1 or GSTM5 or GSTM3 or MGST3 or GSTO1 or HPGDS or GSTM4 or GSTA4 or GSTA3 or GSTA5 or GSTK1 or GSTM2 or GSTA1 or GSTA2
   Evidence: PMID 9380738

24. HMR_2095, EC 2.5.1.18
   17beta-estradiol-3,4-quinone + GSH ⇌ 4-hydroxy-17beta-estradiol-2-S-glutathione  (cytosol)
   Genes: MGST1 or GSTO2 or GSTP1 or MGST2 or GSTT2 or GSTZ1 or GSTT2B or GSTM1 or GSTM5 or GSTM3 or MGST3 or GSTO1 or HPGDS or GSTM4 or GSTA4 or GSTA3 or GSTA5 or GSTK1 or GSTM2 or GSTA1 or GSTA2
   Evidence: PMID 12119004, 9380738

25. HMR_2106, EC 2.5.1.18
   17beta-estradiol-2,3-quinone + GSH ⇌ 2-hydroxy-17beta-estradiol-4-S-glutathione  (cytosol)
   Genes: MGST1 or GSTO2 or GSTP1 or MGST2 or GSTT2 or GSTZ1 or GSTT2B or GSTM1 or GSTM5 or GSTM3 or MGST3 or GSTO1 or HPGDS or GSTM4 or GSTA4 or GSTA3 or GSTA5 or GSTK1 or GSTM2 or GSTA1 or GSTA2
   Evidence: PMID 9705753

26. HMR_2110, EC 2.5.1.18
   17beta-estradiol-2,3-quinone + GSH ⇌ 2-hydroxy-17beta-estradiol-1-S-glutathione  (cytosol)
   Genes: MGST1 or GSTO2 or GSTP1 or MGST2 or GSTT2 or GSTZ1 or GSTT2B or GSTM1 or GSTM5 or GSTM3 or MGST3 or GSTO1 or HPGDS or GSTM4 or GSTA4 or GSTA3 or GSTA5 or GSTK1 or GSTM2 or GSTA1 or GSTA2
   Evidence: PMID 9380738

27. HMR_2053, EC 1.14.14.1
   estrone + H+ + NADPH + O2 → 16alpha-hydroxyestrone + H2O + NADP+  (cytosol)
   Genes: CYP3A43 or CYP2D6 or CYP3A5 or CYP2C18 or CYP2E1 or CYP2J2 or CYP19A1 or CYP1B1 or CYP2C9 or CYP2C8 or CYP1A1 or CYP1A2 or CYP4B1 or CYP2U1 or CYP3A4 or CYP3A7 or CYP2C19 or CYP2S1 or CYP4F11 or CYP4Z1 or CYP4F12 or CYP4X1 or CYP4F8 or CYP2B6 or CYP2F1 or CYP2A13 or CYP2A7 or CYP2A6
   Evidence: PMID 12038704, 10337002

28. HMR_2055, EC 1.14.13.67
   estrone + H+ + NADPH + O2 → 2-hydroxyestrone + H2O + NADP+  (cytosol)
   Genes: CYP3A4
   Evidence: PMID 9380738, 1449532

29. HMR_2058, EC 2.1.1.6
   2-hydroxyestrone + SAM ⇌ 2-methoxyestrone + H+ + SAH  (cytosol)
   Genes: COMT or LRRC51 or TOMT
   Evidence: PMID 11559542, 9380738

30. HMR_2060, EC 2.1.1.6
   2-hydroxy-3-methoxyestrone + H+ + SAH ⇌ 2-hydroxyestrone + SAM  (cytosol)
   Genes: COMT or LRRC51 or TOMT
   Evidence: PMID 9380738, 11559542

31. HMR_2061, EC 1.11.1.7, 1.11.1.8, 1.11.2.2
   2-hydroxyestrone + H+ + H2O2 ⇌ estrone-2,3-semiquinone + 2 H2O  (cytosol)
   Genes: MPO or TPO or PRDX6 or EPX or LPO

32. HMR_2064
   estrone-2,3-semiquinone + O2 → estrone-2,3-quinone + H+ + O2-  (cytosol)
   Evidence: PMID 9380738

33. HMR_2043, EC 1.14.14.1
   estradiol-17beta + H+ + NADPH + O2 → 2-hydroxyestradiol-17beta + H2O + NADP+  (endoplasmic reticulum)
   Genes: CYP3A43 or CYP2D6 or CYP3A5 or CYP2C18 or CYP2E1 or CYP2J2 or CYP19A1 or CYP1B1 or CYP2C9 or CYP2C8 or CYP1A1 or CYP1A2 or CYP4B1 or CYP2U1 or CYP3A4 or CYP3A7 or CYP2C19 or CYP2S1 or CYP4F11 or CYP4Z1 or CYP4F12 or CYP4X1 or CYP4F8 or CYP2B6 or CYP2F1 or CYP2A13 or CYP2A7 or CYP2A6
   Evidence: PMID 9380738

34. HMR_2047, EC 1.14.13.67
   estradiol-17beta + H+ + NADPH + O2 → 4-hydroxy-17beta-estradiol + H2O + NADP+  (endoplasmic reticulum)
   Genes: CYP3A4
   Evidence: PMID 1449532, 9380738

35. HMR_2050, EC 1.14.13.67
   estrone + H+ + NADPH + O2 → 4-hydroxyestrone + H2O + NADP+  (lysosome)
   Genes: CYP3A4
   Evidence: PMID 9380738, 1449532

36. HMR_2077, EC 1.11.1.7, 1.11.1.8, 1.11.2.2
   4-hydroxyestrone + H+ + H2O2 ⇌ estrone-3,4-semiquinone + 2 H2O  (lysosome)
   Genes: MPO or TPO or PRDX6 or EPX or LPO

37. HMR_2051, EC 1.14.13.67
   estrone + H+ + NADPH + O2 → 4-hydroxyestrone + H2O + NADP+  (endoplasmic reticulum)
   Genes: CYP3A4
   Evidence: PMID 9380738, 1449532

38. HMR_2078, EC 1.11.1.7, 1.11.1.8, 1.11.2.2
   4-hydroxyestrone + H+ + H2O2 ⇌ estrone-3,4-semiquinone + 2 H2O  (endoplasmic reticulum)
   Genes: MPO or TPO or PRDX6 or EPX or LPO

39. HMR_2054, EC 1.14.14.1
   estrone + H+ + NADPH + O2 → 16alpha-hydroxyestrone + H2O + NADP+  (endoplasmic reticulum)
   Genes: CYP3A43 or CYP2D6 or CYP3A5 or CYP2C18 or CYP2E1 or CYP2J2 or CYP19A1 or CYP1B1 or CYP2C9 or CYP2C8 or CYP1A1 or CYP1A2 or CYP4B1 or CYP2U1 or CYP3A4 or CYP3A7 or CYP2C19 or CYP2S1 or CYP4F11 or CYP4Z1 or CYP4F12 or CYP4X1 or CYP4F8 or CYP2B6 or CYP2F1 or CYP2A13 or CYP2A7 or CYP2A6
   Evidence: PMID 12038704, 10337002

40. HMR_2056, EC 1.14.13.67
   estrone + H+ + NADPH + O2 → 2-hydroxyestrone + H2O + NADP+  (lysosome)
   Genes: CYP3A4
   Evidence: PMID 9380738, 1449532

41. HMR_2062, EC 1.11.1.7, 1.11.1.8, 1.11.2.2
   2-hydroxyestrone + H+ + H2O2 ⇌ estrone-2,3-semiquinone + 2 H2O  (lysosome)
   Genes: MPO or TPO or PRDX6 or EPX or LPO

42. HMR_2057, EC 1.14.13.67
   estrone + H+ + NADPH + O2 → 2-hydroxyestrone + H2O + NADP+  (endoplasmic reticulum)
   Genes: CYP3A4
   Evidence: PMID 9380738, 1449532

43. HMR_2059, EC 2.1.1.6
   2-hydroxyestrone + SAM ⇌ 2-methoxyestrone + H+ + SAH  (endoplasmic reticulum)
   Genes: COMT or LRRC51 or TOMT
   Evidence: PMID 11559542, 9380738

44. HMR_2063, EC 1.11.1.7, 1.11.1.8, 1.11.2.2
   2-hydroxyestrone + H+ + H2O2 ⇌ estrone-2,3-semiquinone + 2 H2O  (endoplasmic reticulum)
   Genes: MPO or TPO or PRDX6 or EPX or LPO

45. HMR_2069, EC 2.5.1.18
   2-hydroxyestrone-1-S-glutathione ⇌ estrone-2,3-quinone + GSH  (mitochondria)
   Genes: MGST1 or GSTO2 or GSTP1 or MGST2 or GSTT2 or GSTZ1 or GSTT2B or GSTM1 or GSTM5 or GSTM3 or MGST3 or GSTO1 or HPGDS or GSTM4 or GSTA4 or GSTA3 or GSTA5 or GSTK1 or GSTM2 or GSTA1 or GSTA2
   Evidence: PMID 9380738, 12119004

46. HMR_2073, EC 2.5.1.18
   2-hydroxyestrone-4-S-glutathione ⇌ estrone-2,3-quinone + GSH  (mitochondria)
   Genes: MGST1 or GSTO2 or GSTP1 or MGST2 or GSTT2 or GSTZ1 or GSTT2B or GSTM1 or GSTM5 or GSTM3 or MGST3 or GSTO1 or HPGDS or GSTM4 or GSTA4 or GSTA3 or GSTA5 or GSTK1 or GSTM2 or GSTA1 or GSTA2
   Evidence: PMID 9380738

47. HMR_2084, EC 2.5.1.18
   4-hydroxyestrone-2-S-glutathione ⇌ estrone-3,4-quinone + GSH  (mitochondria)
   Genes: MGST1 or GSTO2 or GSTP1 or MGST2 or GSTT2 or GSTZ1 or GSTT2B or GSTM1 or GSTM5 or GSTM3 or MGST3 or GSTO1 or HPGDS or GSTM4 or GSTA4 or GSTA3 or GSTA5 or GSTK1 or GSTM2 or GSTA1 or GSTA2
   Evidence: PMID 9380738, 12119004

48. HMR_2096, EC 2.5.1.18
   17beta-estradiol-3,4-quinone + GSH ⇌ 4-hydroxy-17beta-estradiol-2-S-glutathione  (mitochondria)
   Genes: MGST1 or GSTO2 or GSTP1 or MGST2 or GSTT2 or GSTZ1 or GSTT2B or GSTM1 or GSTM5 or GSTM3 or MGST3 or GSTO1 or HPGDS or GSTM4 or GSTA4 or GSTA3 or GSTA5 or GSTK1 or GSTM2 or GSTA1 or GSTA2
   Evidence: PMID 12119004, 9380738

49. HMR_2107, EC 2.5.1.18
   17beta-estradiol-2,3-quinone + GSH ⇌ 2-hydroxy-17beta-estradiol-4-S-glutathione  (mitochondria)
   Genes: MGST1 or GSTO2 or GSTP1 or MGST2 or GSTT2 or GSTZ1 or GSTT2B or GSTM1 or GSTM5 or GSTM3 or MGST3 or GSTO1 or HPGDS or GSTM4 or GSTA4 or GSTA3 or GSTA5 or GSTK1 or GSTM2 or GSTA1 or GSTA2
   Evidence: PMID 9705753

50. HMR_2111, EC 2.5.1.18
   17beta-estradiol-2,3-quinone + GSH ⇌ 2-hydroxy-17beta-estradiol-1-S-glutathione  (mitochondria)
   Genes: MGST1 or GSTO2 or GSTP1 or MGST2 or GSTT2 or GSTZ1 or GSTT2B or GSTM1 or GSTM5 or GSTM3 or MGST3 or GSTO1 or HPGDS or GSTM4 or GSTA4 or GSTA3 or GSTA5 or GSTK1 or GSTM2 or GSTA1 or GSTA2
   Evidence: PMID 9380738

51. HMR_2070, EC 2.5.1.18
   2-hydroxyestrone-1-S-glutathione ⇌ estrone-2,3-quinone + GSH  (endoplasmic reticulum)
   Genes: MGST1 or GSTO2 or GSTP1 or MGST2 or GSTT2 or GSTZ1 or GSTT2B or GSTM1 or GSTM5 or GSTM3 or MGST3 or GSTO1 or HPGDS or GSTM4 or GSTA4 or GSTA3 or GSTA5 or GSTK1 or GSTM2 or GSTA1 or GSTA2
   Evidence: PMID 9380738, 12119004

52. HMR_2074, EC 2.5.1.18
   2-hydroxyestrone-4-S-glutathione ⇌ estrone-2,3-quinone + GSH  (endoplasmic reticulum)
   Genes: MGST1 or GSTO2 or GSTP1 or MGST2 or GSTT2 or GSTZ1 or GSTT2B or GSTM1 or GSTM5 or GSTM3 or MGST3 or GSTO1 or HPGDS or GSTM4 or GSTA4 or GSTA3 or GSTA5 or GSTK1 or GSTM2 or GSTA1 or GSTA2
   Evidence: PMID 9380738

53. HMR_2085, EC 2.5.1.18
   4-hydroxyestrone-2-S-glutathione ⇌ estrone-3,4-quinone + GSH  (endoplasmic reticulum)
   Genes: MGST1 or GSTO2 or GSTP1 or MGST2 or GSTT2 or GSTZ1 or GSTT2B or GSTM1 or GSTM5 or GSTM3 or MGST3 or GSTO1 or HPGDS or GSTM4 or GSTA4 or GSTA3 or GSTA5 or GSTK1 or GSTM2 or GSTA1 or GSTA2
   Evidence: PMID 9380738, 12119004

54. HMR_2097, EC 2.5.1.18
   17beta-estradiol-3,4-quinone + GSH ⇌ 4-hydroxy-17beta-estradiol-2-S-glutathione  (endoplasmic reticulum)
   Genes: MGST1 or GSTO2 or GSTP1 or MGST2 or GSTT2 or GSTZ1 or GSTT2B or GSTM1 or GSTM5 or GSTM3 or MGST3 or GSTO1 or HPGDS or GSTM4 or GSTA4 or GSTA3 or GSTA5 or GSTK1 or GSTM2 or GSTA1 or GSTA2
   Evidence: PMID 12119004, 9380738

55. HMR_2108, EC 2.5.1.18
   17beta-estradiol-2,3-quinone + GSH ⇌ 2-hydroxy-17beta-estradiol-4-S-glutathione  (endoplasmic reticulum)
   Genes: MGST1 or GSTO2 or GSTP1 or MGST2 or GSTT2 or GSTZ1 or GSTT2B or GSTM1 or GSTM5 or GSTM3 or MGST3 or GSTO1 or HPGDS or GSTM4 or GSTA4 or GSTA3 or GSTA5 or GSTK1 or GSTM2 or GSTA1 or GSTA2
   Evidence: PMID 9705753

56. HMR_2112, EC 2.5.1.18
   17beta-estradiol-2,3-quinone + GSH ⇌ 2-hydroxy-17beta-estradiol-1-S-glutathione  (endoplasmic reticulum)
   Genes: MGST1 or GSTO2 or GSTP1 or MGST2 or GSTT2 or GSTZ1 or GSTT2B or GSTM1 or GSTM5 or GSTM3 or MGST3 or GSTO1 or HPGDS or GSTM4 or GSTA4 or GSTA3 or GSTA5 or GSTK1 or GSTM2 or GSTA1 or GSTA2
   Evidence: PMID 9380738

57. HMR_2071, EC 2.5.1.18
   2-hydroxyestrone-1-S-glutathione ⇌ estrone-2,3-quinone + GSH  (peroxisome)
   Genes: MGST1 or GSTO2 or GSTP1 or MGST2 or GSTT2 or GSTZ1 or GSTT2B or GSTM1 or GSTM5 or GSTM3 or MGST3 or GSTO1 or HPGDS or GSTM4 or GSTA4 or GSTA3 or GSTA5 or GSTK1 or GSTM2 or GSTA1 or GSTA2
   Evidence: PMID 9380738, 12119004

58. HMR_2075, EC 2.5.1.18
   2-hydroxyestrone-4-S-glutathione ⇌ estrone-2,3-quinone + GSH  (peroxisome)
   Genes: MGST1 or GSTO2 or GSTP1 or MGST2 or GSTT2 or GSTZ1 or GSTT2B or GSTM1 or GSTM5 or GSTM3 or MGST3 or GSTO1 or HPGDS or GSTM4 or GSTA4 or GSTA3 or GSTA5 or GSTK1 or GSTM2 or GSTA1 or GSTA2
   Evidence: PMID 9380738

59. HMR_2086, EC 2.5.1.18
   4-hydroxyestrone-2-S-glutathione ⇌ estrone-3,4-quinone + GSH  (peroxisome)
   Genes: MGST1 or GSTO2 or GSTP1 or MGST2 or GSTT2 or GSTZ1 or GSTT2B or GSTM1 or GSTM5 or GSTM3 or MGST3 or GSTO1 or HPGDS or GSTM4 or GSTA4 or GSTA3 or GSTA5 or GSTK1 or GSTM2 or GSTA1 or GSTA2
   Evidence: PMID 9380738, 12119004

60. HMR_2098, EC 2.5.1.18
   17beta-estradiol-3,4-quinone + GSH ⇌ 4-hydroxy-17beta-estradiol-2-S-glutathione  (peroxisome)
   Genes: MGST1 or GSTO2 or GSTP1 or MGST2 or GSTT2 or GSTZ1 or GSTT2B or GSTM1 or GSTM5 or GSTM3 or MGST3 or GSTO1 or HPGDS or GSTM4 or GSTA4 or GSTA3 or GSTA5 or GSTK1 or GSTM2 or GSTA1 or GSTA2
   Evidence: PMID 12119004, 9380738

61. HMR_2109, EC 2.5.1.18
   17beta-estradiol-2,3-quinone + GSH ⇌ 2-hydroxy-17beta-estradiol-4-S-glutathione  (peroxisome)
   Genes: MGST1 or GSTO2 or GSTP1 or MGST2 or GSTT2 or GSTZ1 or GSTT2B or GSTM1 or GSTM5 or GSTM3 or MGST3 or GSTO1 or HPGDS or GSTM4 or GSTA4 or GSTA3 or GSTA5 or GSTK1 or GSTM2 or GSTA1 or GSTA2
   Evidence: PMID 9705753

62. HMR_2113, EC 2.5.1.18
   17beta-estradiol-2,3-quinone + GSH ⇌ 2-hydroxy-17beta-estradiol-1-S-glutathione  (peroxisome)
   Genes: MGST1 or GSTO2 or GSTP1 or MGST2 or GSTT2 or GSTZ1 or GSTT2B or GSTM1 or GSTM5 or GSTM3 or MGST3 or GSTO1 or HPGDS or GSTM4 or GSTA4 or GSTA3 or GSTA5 or GSTK1 or GSTM2 or GSTA1 or GSTA2
   Evidence: PMID 9380738

63. Peroxidase, EC 1.11.1.7, 1.11.1.8, 1.11.2.2
   17beta-estradiol-3,4-semiquinone + 2 H2O ⇌ 4-hydroxy-17beta-estradiol + H2O2  (lysosome)
   Genes: MPO or TPO or PRDX6 or EPX or LPO

64. HMR_2091
   17beta-estradiol-3,4-semiquinone + O2 → 17beta-estradiol-3,4-quinone + O2-  (cytosol)
   Evidence: PMID 9380738

65. HMR_2100, EC 1.11.1.7, 1.11.1.8, 1.11.2.2
   17beta-estradiol-2,3-semiquinone + 2 H2O ⇌ 2-hydroxyestradiol-17beta + H+ + H2O2  (lysosome)
   Genes: MPO or TPO or PRDX6 or EPX or LPO

66. HMR_2102
   17beta-estradiol-2,3-semiquinone + O2 → 17beta-estradiol-2,3-quinone + H+ + O2-  (cytosol)
   Evidence: PMID 9380738

Genes: CYP3A43, CYP2D6, CYP3A5, CYP2C18, CYP2E1, CYP2J2, CYP19A1, CYP1B1, CYP2C9, CYP2C8, CYP1A1, CYP1A2, CYP4B1, CYP2U1, CYP3A4, CYP3A7, CYP2C19, CYP2S1, CYP4F11, CYP4Z1, CYP4F12, CYP4X1, CYP4F8, CYP2B6, CYP2F1, CYP2A13, CYP2A7, CYP2A6, CYP3A7-CYP3A51P, HSD17B6, HSD17B2, HSD17B1, HSD17B7, HSD17B12, HSD17B11, HSD17B8, SULT1E1, SULT1A1, SULT1A3, ARSD, STS, ARSL, COMT, LRRC51, TOMT, MPO, TPO, PRDX6, EPX, LPO, MGST1, GSTO2, GSTP1, MGST2, GSTT2, GSTZ1, GSTT2B, GSTM1, GSTM5, GSTM3, MGST3, GSTO1, HPGDS, GSTM4, GSTA4, GSTA3, GSTA5, GSTK1, GSTM2, GSTA1, GSTA2